One subsystem of SRR9274784.asm1 (Gibbons-Lab/2021_microbiome_course_data), a genome-scale metabolic model of an organism or community that the file does not name: 95 reactions and 10 genes.
The model file names no subsystems; reactions are grouped by the subsystem or pathway that their identifiers have in BiGG, VMH, KEGG or MetaCyc, so a group may be only a fragment of its pathway.

1. 2-acyl-glycerophospho-ethanolamine acyltransferase (n-C14:0)
   2-Acyl-sn-glycero-3-phosphoethanolamine (n-C14:0) + ATP + Tetradecanoate (n-C14:0) -> AMP + Phosphatidylethanolamine (ditetradecanoyl, n-C14:0) + Diphosphate  (cytosol)
   Genes: k141_163_18

2. 2-acyl-glycerophospho-ethanolamine acyltransferase (n-C16:0), EC 2.3.1.40
   2-Acyl-sn-glycero-3-phosphoethanolamine (n-C16:0) + ATP + Hexadecanoate (n-C16:0) -> AMP + Phosphatidylethanolamine (dihexadecanoyl, n-C16:0) + Diphosphate  (cytosol)
   Genes: k141_163_18

3. 2-acyl-glycerophospho-ethanolamine acyltransferase (n-C18:0), EC 2.3.1.40
   2-Acyl-sn-glycero-3-phosphoethanolamine (n-C18:0) + ATP + Octadecanoate (n-C18:0) -> AMP + Phosphatidylethanolamine (dioctadecanoyl, n-C18:0) + Diphosphate  (cytosol)
   Genes: k141_163_18

4. 2-acyl-glycerophospho-ethanolamine acyltransferase (n-C18:1)
   2-Acyl-sn-glycero-3-phosphoethanolamine (n-C18:1) + ATP + Octadecenoate (n-C18:1) -> AMP + Phosphatidylethanolamine (dioctadec-11-enoyl, n-C18:1) + Diphosphate  (cytosol)
   Genes: k141_163_18

5. 2-acyl-glycerophospho-glycerol acyltransferase (n-C14:0)
   2-Acyl-sn-glycero-3-phosphoglycerol (n-C14:0) + ATP + Tetradecanoate (n-C14:0) -> AMP + Phosphatidylglycerol (ditetradecanoyl, n-C14:0) + Diphosphate  (cytosol)
   Genes: k141_163_18

6. 2-acyl-glycerophospho-glycerol acyltransferase (n-C16:0)
   2-Acyl-sn-glycero-3-phosphoglycerol (n-C16:0) + ATP + Hexadecanoate (n-C16:0) -> AMP + Phosphatidylglycerol (dihexadecanoyl, n-C16:0) + Diphosphate  (cytosol)
   Genes: k141_163_18

7. Cardiolipin synthase (n-C16:0)
   2 Phosphatidylglycerol (dihexadecanoyl, n-C16:0) <-> Cardiolipin (tetrahexadecanoyl, n-C16:0) + Glycerol  (cytosol)

8. CLS
   CDP-1,2-dihexadecanoylglycerol + Phosphatidylglycerol (dihexadecanoyl, n-C16:0) <-> Cardiolipin (tetrahexadecanoyl, n-C16:0) + CMP + H+  (cytosol)

9. 2-acyl-glycerophospho-glycerol acyltransferase (n-C18:0)
   2-Acyl-sn-glycero-3-phosphoglycerol (n-C18:0) + ATP + Octadecanoate (n-C18:0) -> AMP + Phosphatidylglycerol (dioctadecanoyl, n-C18:0) + Diphosphate  (cytosol)
   Genes: k141_163_18

10. 2-acyl-glycerophospho-glycerol acyltransferase (n-C18:1)
   2-Acyl-sn-glycero-3-phosphoglycerol (n-C18:1) + ATP + Octadecenoate (n-C18:1) -> AMP + Phosphatidylglycerol (dioctadec-11-enoyl, n-C18:1) + Diphosphate  (cytosol)
   Genes: k141_163_18

11. Acyl-(acyl carrier protein):phosphate acyltransferase (C12:0)
   Dodecanoyl-ACP (n-C12:0ACP) + H+ + Phosphate -> Acyl carrier protein + Dodecanoly-phosphate (n-C12:0)  (cytosol)

12. Acylphosphatase (C12:0)
   Dodecanoly-phosphate (n-C12:0) + H2O -> Dodecanoate (n-C12:0) + 2 H+ + Phosphate  (cytosol)
   Genes: k141_107_3

13. 2-acyl-glycerophospho-ethanolamine acyltransferase (n-C12:0)
   2-Acyl-sn-glycero-3-phosphoethanolamine (n-C12:0) + ATP + Dodecanoate (n-C12:0) -> AMP + Phosphatidylethanolamine (didodecanoyl, n-C12:0) + Diphosphate  (cytosol)
   Genes: k141_163_18

14. 2-acyl-glycerophospho-glycerol acyltransferase (n-C12:0)
   2-Acyl-sn-glycero-3-phosphoglycerol (n-C12:0) + ATP + Dodecanoate (n-C12:0) -> AMP + Phosphatidylglycerol (didodecanoyl, n-C12:0) + Diphosphate  (cytosol)
   Genes: k141_163_18

15. Acyl-(acyl carrier protein):phosphate acyltransferase (C14:1)
   H+ + Phosphate + Cis-tetradec-7-enoyl-[acyl-carrier protein] (n-C14:1) -> Acyl carrier protein + Tetradecanoyl-phosphate (n-C14:1)  (cytosol)

16. Acylphosphatase (C14:1)
   H2O + Tetradecanoyl-phosphate (n-C14:1) -> 2 H+ + Phosphate + Tetradecenoate (n-C14:1)  (cytosol)
   Genes: k141_107_3

17. 2-acyl-glycerophospho-ethanolamine acyltransferase (n-C14:1)
   2-Acyl-sn-glycero-3-phosphoethanolamine (n-C14:1) + ATP + Tetradecenoate (n-C14:1) -> AMP + Phosphatidylethanolamine (ditetradec-7-enoyl, n-C14:1) + Diphosphate  (cytosol)
   Genes: k141_163_18

18. 2-acyl-glycerophospho-glycerol acyltransferase (n-C14:1)
   2-Acyl-sn-glycero-3-phosphoglycerol (n-C14:1) + ATP + Tetradecenoate (n-C14:1) -> AMP + Phosphatidylglycerol (ditetradec-7-enoyl, n-C14:1) + Diphosphate  (cytosol)
   Genes: k141_163_18

19. Acyl-(acyl carrier protein):phosphate acyltransferase (C16:1)
   H+ + Cis-hexadec-9-enoyl-[acyl-carrier protein] (n-C16:1) + Phosphate -> Acyl carrier protein + Hexadecanoyl-phosphate (n-C16:1)  (cytosol)

20. Acylphosphatase (C16:1)
   H2O + Hexadecanoyl-phosphate (n-C16:1) -> 2 H+ + Hexadecenoate (n-C16:1) + Phosphate  (cytosol)
   Genes: k141_107_3

21. 2-acyl-glycerophospho-ethanolamine acyltransferase (n-C16:1)
   2-Acyl-sn-glycero-3-phosphoethanolamine (n-C16:1) + ATP + Hexadecenoate (n-C16:1) -> AMP + Phosphatidylethanolamine (dihexadec-9enoyl, n-C16:1) + Diphosphate  (cytosol)
   Genes: k141_163_18

22. 2-acyl-glycerophospho-glycerol acyltransferase (n-C16:1)
   2-Acyl-sn-glycero-3-phosphoglycerol (n-C16:1) + ATP + Hexadecenoate (n-C16:1) -> AMP + Phosphatidylglycerol (dihexadec-9-enoyl, n-C16:1) + Diphosphate  (cytosol)
   Genes: k141_163_18

23. Aldose reductase (acetol)
   Acetol cytosol + H+ + NADH -> (R)-Propane-1,2-diol + NAD+  (cytosol)
   Genes: k141_270_15

24. Diacylglycerol kinase (n-C14:0)
   1,2-Diacyl-sn-glycerol (ditetradecanoyl, n-C14:0) + ATP -> ADP + H+ + 1,2-ditetradecanoyl-sn-glycerol 3-phosphate  (cytosol)

25. CDP-diacylglycerol synthetase (n-C14:0), EC 2.7.7.41
   CTP + H+ + 1,2-ditetradecanoyl-sn-glycerol 3-phosphate -> CDP-1,2-ditetradecanoylglycerol + Diphosphate  (cytosol)
   Genes: k141_515_39

26. Phosphatidylglycerol synthase (n-C14:0)
   CDP-1,2-ditetradecanoylglycerol + Glycerol 3-phosphate -> CMP + H+ + Phosphatidylglycerophosphate (ditetradecanoyl, n-C14:0)  (cytosol)
   Genes: k141_358_38 or k141_853_207

27. Diacylglycerol kinase (n-C14:1)
   1,2-Diacyl-sn-glycerol (ditetradec-7-enoyl, n-C14:1) + ATP -> ADP + H+ + 1,2-ditetradec-7-enoyl-sn-glycerol 3-phosphate  (cytosol)

28. CDP-diacylglycerol synthetase (n-C14:1), EC 2.7.7.41
   CTP + H+ + 1,2-ditetradec-7-enoyl-sn-glycerol 3-phosphate -> CDP-1,2-ditetradec-7-enoylglycerol + Diphosphate  (cytosol)
   Genes: k141_515_39

29. Phosphatidylglycerol synthase (n-C14:1)
   CDP-1,2-ditetradec-7-enoylglycerol + Glycerol 3-phosphate -> CMP + H+ + Phosphatidylglycerophosphate (ditetradec-7-enoyl, n-C14:1)  (cytosol)
   Genes: k141_358_38 or k141_853_207

30. Diacylglycerol kinase (n-C16:0), EC 2.7.1.107
   1,2-Diacyl-sn-glycerol (dihexadecanoyl, n-C16:0) + ATP -> ADP + H+ + 1,2-dihexadecanoyl-sn-glycerol 3-phosphate  (cytosol)
   Genes: k141_867_36

31. CDP-diacylglycerol synthetase (n-C16:0), EC 2.7.7.41
   CTP + H+ + 1,2-dihexadecanoyl-sn-glycerol 3-phosphate -> CDP-1,2-dihexadecanoylglycerol + Diphosphate  (cytosol)
   Genes: k141_515_39

32. CDPPT160
   CDP-1,2-dihexadecanoylglycerol + Myo-Inositol -> CMP + H+ + Phosphatidyl 1D myo inositol  (cytosol)

33. Phosphatidylglycerol synthase (n-C16:0), EC 2.7.8.5
   CDP-1,2-dihexadecanoylglycerol + Glycerol 3-phosphate -> CMP + H+ + Phosphatidylglycerophosphate (dihexadecanoyl, n-C16:0)  (cytosol)
   Genes: k141_358_38 or k141_853_207

34. Diacylglycerol kinase (n-C16:1)
   1,2-Diacyl-sn-glycerol (dihexadec-9-enoyl, n-C16:1) + ATP -> ADP + H+ + 1,2-dihexadec-9-enoyl-sn-glycerol 3-phosphate  (cytosol)

35. CDP-diacylglycerol synthetase (n-C16:1), EC 2.7.7.41
   CTP + H+ + 1,2-dihexadec-9-enoyl-sn-glycerol 3-phosphate -> CDP-1,2-dihexadec-9-enoylglycerol + Diphosphate  (cytosol)
   Genes: k141_515_39

36. Phosphatidylglycerol synthase (n-C16:1), EC 2.7.8.5
   CDP-1,2-dihexadec-9-enoylglycerol + Glycerol 3-phosphate -> CMP + H+ + Phosphatidylglycerophosphate (dihexadec-9-enoyl, n-C16:1)  (cytosol)
   Genes: k141_358_38 or k141_853_207

37. Diacylglycerol kinase (n-C18:0)
   1,2-Diacyl-sn-glycerol (dioctadecanoyl, n-C18:0) + ATP -> ADP + H+ + 1,2-dioctadecanoyl-sn-glycerol 3-phosphate  (cytosol)

38. CDP-diacylglycerol synthetase (n-C18:0), EC 2.7.7.41
   CTP + H+ + 1,2-dioctadecanoyl-sn-glycerol 3-phosphate -> CDP-1,2-dioctadecanoylglycerol + Diphosphate  (cytosol)
   Genes: k141_515_39

39. Phosphatidylglycerol synthase (n-C18:0), EC 2.7.8.5
   CDP-1,2-dioctadecanoylglycerol + Glycerol 3-phosphate -> CMP + H+ + Phosphatidylglycerophosphate (dioctadecanoyl, n-C18:0)  (cytosol)
   Genes: k141_358_38 or k141_853_207

40. Diacylglycerol kinase (n-C18:1)
   1,2-Diacyl-sn-glycerol (dioctadec-11-enoyl, n-C18:1) + ATP -> ADP + H+ + 1,2-dioctadec-11-enoyl-sn-glycerol 3-phosphate  (cytosol)

41. CDP-diacylglycerol synthetase (n-C18:1), EC 2.7.7.41
   CTP + H+ + 1,2-dioctadec-11-enoyl-sn-glycerol 3-phosphate -> CDP-1,2-dioctadec-11-enoylglycerol + Diphosphate  (cytosol)
   Genes: k141_515_39

42. Phosphatidylglycerol synthase (n-C18:1), EC 2.7.8.5
   CDP-1,2-dioctadec-11-enoylglycerol + Glycerol 3-phosphate -> CMP + H+ + Phosphatidylglycerophosphate (dioctadec-11-enoyl, n-C18:1)  (cytosol)
   Genes: k141_358_38 or k141_853_207

43. Glycerol 3 phosphate dehydrogenase  NAD, EC 1.1.1.8, 1.1.1.94
   Dihydroxyacetone phosphate + H+ + NADH <-> Glycerol 3-phosphate + NAD+  (cytosol)
   Genes: k141_303_95

44. Glycerol-3-phosphate acyltransferase (C12:0), EC 2.3.1.15
   Dodecanoyl-ACP (n-C12:0ACP) + Glycerol 3-phosphate -> 1-dodecanoyl-sn-glycerol 3-phosphate + Acyl carrier protein  (cytosol)

45. 1-tetradecanoyl-sn-glycerol 3-phosphate O-acyltransferase (n-C12:0), EC 2.3.1.51
   1-dodecanoyl-sn-glycerol 3-phosphate + Dodecanoyl-ACP (n-C12:0ACP) -> Acyl carrier protein + 1,2-didodecanoyl-sn-glycerol 3-phosphate  (cytosol)
   Genes: k141_530_29

46. CDP-diacylglycerol synthetase (n-C12:0), EC 2.7.7.41
   CTP + H+ + 1,2-didodecanoyl-sn-glycerol 3-phosphate -> CDP-1,2-didodecanoylglycerol + Diphosphate  (cytosol)
   Genes: k141_515_39

47. Phosphatidylglycerol synthase (n-C12:0), EC 2.7.8.5
   CDP-1,2-didodecanoylglycerol + Glycerol 3-phosphate -> CMP + H+ + Phosphatidylglycerophosphate (didodecanoyl, n-C12:0)  (cytosol)
   Genes: k141_358_38 or k141_853_207

48. Glycerol-3-phosphate acyltransferase (C14:1), EC 2.3.1.15
   Glycerol 3-phosphate + Cis-tetradec-7-enoyl-[acyl-carrier protein] (n-C14:1) -> 1-tetradec-7-enoyl-sn-glycerol 3-phosphate + Acyl carrier protein  (cytosol)

49. 1-tetradec-7-enoyl-sn-glycerol 3-phosphate O-acyltransferase (n-C14:1), EC 2.3.1.51
   1-tetradec-7-enoyl-sn-glycerol 3-phosphate + Cis-tetradec-7-enoyl-[acyl-carrier protein] (n-C14:1) -> Acyl carrier protein + 1,2-ditetradec-7-enoyl-sn-glycerol 3-phosphate  (cytosol)
   Genes: k141_530_29

50. Glycerol-3-phosphate acyltransferase (C16:1), EC 2.3.1.15
   Glycerol 3-phosphate + Cis-hexadec-9-enoyl-[acyl-carrier protein] (n-C16:1) -> 1-hexadec-9-enoyl-sn-glycerol 3-phosphate + Acyl carrier protein  (cytosol)

51. 1-hexadec-7-enoyl-sn-glycerol 3-phosphate O-acyltransferase (n-C16:1), EC 2.3.1.51
   1-hexadec-9-enoyl-sn-glycerol 3-phosphate + Cis-hexadec-9-enoyl-[acyl-carrier protein] (n-C16:1) -> Acyl carrier protein + 1,2-dihexadec-9-enoyl-sn-glycerol 3-phosphate  (cytosol)
   Genes: k141_530_29

52. Glycerophosphodiester phosphodiesterase (Glycerophosphocholine), EC 3.1.4.2, 3.1.4.46
   Sn-Glycero-3-phosphocholine + H2O -> Choline + Glycerol 3-phosphate + H+  (cytosol)
   Genes: k141_174_39

53. Glycerophosphodiester phosphodiesterase (Glycerophosphoethanolamine), EC 3.1.4.2, 3.1.4.46
   Sn-Glycero-3-phosphoethanolamine + H2O -> Ethanolamine + Glycerol 3-phosphate + H+  (cytosol)
   Genes: k141_174_39

54. Glycerophosphodiester phosphodiesterase (Glycerophosphoserine), EC 3.1.4.46
   Glycerophosphoserine + H2O -> Glycerol 3-phosphate + H+ + L-Serine  (cytosol)
   Genes: k141_174_39

55. Glycerophosphodiester phosphodiesterase (Glycerophosphoinositol), EC 3.1.4.44
   Sn-Glycero-3-phospho-1-inositol + H2O -> Glycerol 3-phosphate + H+ + Myo-Inositol  (cytosol)
   Genes: k141_174_39

56. Lysophospholipase L2 (2-acylglycerophosphoglycerol, n-C14:1)
   2-Acyl-sn-glycero-3-phosphoglycerol (n-C14:1) + H2O -> Glycerophosphoglycerol + H+ + Tetradecenoate (n-C14:1)  (cytosol)

57. Glycerophosphodiester phosphodiesterase (Glycerophosphoglycerol), EC 3.1.4.46
   Glycerophosphoglycerol + H2O -> Glycerol 3-phosphate + Glycerol + H+  (cytosol)
   Genes: k141_174_39

58. Lysophospholipase L2 (2-acylglycerophosphoglycerol, n-C16:1)
   2-Acyl-sn-glycero-3-phosphoglycerol (n-C16:1) + H2O -> Glycerophosphoglycerol + H+ + Hexadecenoate (n-C16:1)  (cytosol)

59. Phosphatidate phosphatase (periplasmic, n-C14:1)
   H2O + 1,2-ditetradec-7-enoyl-sn-glycerol 3-phosphate -> 1,2-Diacyl-sn-glycerol (ditetradec-7-enoyl, n-C14:1) + Phosphate  (periplasm)

60. Phosphatidate phosphatase (periplasmic, n-C16:0), EC 3.1.3.4
   H2O + 1,2-dihexadecanoyl-sn-glycerol 3-phosphate -> 1,2-Diacyl-sn-glycerol (dihexadecanoyl, n-C16:0) + Phosphate  (periplasm)

61. Phosphatidate phosphatase (periplasmic, n-C16:1)
   H2O + 1,2-dihexadec-9-enoyl-sn-glycerol 3-phosphate -> 1,2-Diacyl-sn-glycerol (dihexadec-9-enoyl, n-C16:1) + Phosphate  (periplasm)

62. Phosphatidylglycerol phosphate phosphatase (periplasm, n-C14:0), EC 3.1.3.27
   H2O + Phosphatidylglycerophosphate (didodecanoyl, n-C12:0) -> Phosphatidylglycerol (didodecanoyl, n-C12:0) + Phosphate  (periplasm)

63. Phospholipase A1 (phosphatidylglycerol, n-C12:0) (periplasm)
   H2O + Phosphatidylglycerol (didodecanoyl, n-C12:0) -> 2-Acyl-sn-glycero-3-phosphoglycerol (n-C12:0) + Dodecanoate (n-C12:0) + H+  (periplasm)

64. Phospholipase A2 (phosphatidylglycerol, n-C12:0) (periplasm)
   H2O + Phosphatidylglycerol (didodecanoyl, n-C12:0) -> 1-Acyl-sn-glycero-3-phosphoglycerol (n-C12:0) + Dodecanoate (n-C12:0) + H+  (periplasm)

65. Lysophospholipase L1 (2-acylglycerophosphoglycerol, n-C12:0) (periplasm)
   1-Acyl-sn-glycero-3-phosphoglycerol (n-C12:0) + H2O -> Dodecanoate (n-C12:0) + Glycerophosphoglycerol + H+  (periplasm)

66. Phosphatidylglycerol phosphate phosphatase (periplasm, n-C14:0)
   H2O + Phosphatidylglycerophosphate (ditetradecanoyl, n-C14:0) -> Phosphatidylglycerol (ditetradecanoyl, n-C14:0) + Phosphate  (periplasm)

67. Cardiolipin synthase (periplasmic, n-C14:0)
   2 Phosphatidylglycerol (ditetradecanoyl, n-C14:0) <-> Cardiolipin (tetratetradecanoyl, n-C14:0) + Glycerol  (periplasm)

68. Cardiolipin hydrolase (periplasm, n-C14:0)
   Cardiolipin (tetratetradecanoyl, n-C14:0) + H2O -> H+ + 1,2-ditetradecanoyl-sn-glycerol 3-phosphate + Phosphatidylglycerol (ditetradecanoyl, n-C14:0)  (periplasm)

69. Phosphatidate phosphatase (periplasmic, n-C14:0)
   H2O + 1,2-ditetradecanoyl-sn-glycerol 3-phosphate -> 1,2-Diacyl-sn-glycerol (ditetradecanoyl, n-C14:0) + Phosphate  (periplasm)

70. Phospholipase A1 (phosphatidylglycerol, n-C14:0) (periplasm)
   H2O + Phosphatidylglycerol (ditetradecanoyl, n-C14:0) -> 2-Acyl-sn-glycero-3-phosphoglycerol (n-C14:0) + H+ + Tetradecanoate (n-C14:0)  (periplasm)

71. Cardiolipin synthase (periplasmic, n-C18:0)
   2 Phosphatidylglycerol (dioctadecanoyl, n-C18:0) <-> Cardiolipin (tetraoctadecanoyl, n-C18:0) + Glycerol  (periplasm)

72. Cardiolipin hydrolase (periplasm, n-C18:0)
   Cardiolipin (tetraoctadecanoyl, n-C18:0) + H2O -> H+ + 1,2-dioctadecanoyl-sn-glycerol 3-phosphate + Phosphatidylglycerol (dioctadecanoyl, n-C18:0)  (periplasm)

73. Phosphatidate phosphatase (periplasmic, n-C18:0)
   H2O + 1,2-dioctadecanoyl-sn-glycerol 3-phosphate -> 1,2-Diacyl-sn-glycerol (dioctadecanoyl, n-C18:0) + Phosphate  (periplasm)

74. Phospholipase A1 (phosphatidylglycerol, n-C18:0) (periplasm)
   H2O + Phosphatidylglycerol (dioctadecanoyl, n-C18:0) -> 2-Acyl-sn-glycero-3-phosphoglycerol (n-C18:0) + H+ + Octadecanoate (n-C18:0)  (periplasm)

75. Cardiolipin synthase (periplasmic, n-C18:1)
   2 Phosphatidylglycerol (dioctadec-11-enoyl, n-C18:1) <-> Cardiolipin (tetraoctadec-11-enoyl, n-C18:1) + Glycerol  (periplasm)

76. Cardiolipin hydrolase (periplasm, n-C18:1)
   Cardiolipin (tetraoctadec-11-enoyl, n-C18:1) + H2O -> H+ + 1,2-dioctadec-11-enoyl-sn-glycerol 3-phosphate + Phosphatidylglycerol (dioctadec-11-enoyl, n-C18:1)  (periplasm)

77. Phosphatidate phosphatase (periplasmic, n-C18:1)
   H2O + 1,2-dioctadec-11-enoyl-sn-glycerol 3-phosphate -> 1,2-Diacyl-sn-glycerol (dioctadec-11-enoyl, n-C18:1) + Phosphate  (periplasm)

78. Phospholipase A1 (phosphatidylglycerol, n-C18:1) (periplasm)
   H2O + Phosphatidylglycerol (dioctadec-11-enoyl, n-C18:1) -> 2-Acyl-sn-glycero-3-phosphoglycerol (n-C18:1) + H+ + Octadecenoate (n-C18:1)  (periplasm)

79. Phosphatidylglycerol phosphate phosphatase (periplasm, n-C14:1)
   H2O + Phosphatidylglycerophosphate (ditetradec-7-enoyl, n-C14:1) -> Phosphatidylglycerol (ditetradec-7-enoyl, n-C14:1) + Phosphate  (periplasm)

80. Phospholipase A1 (phosphatidylglycerol, n-C14:1) (periplasm)
   H2O + Phosphatidylglycerol (ditetradec-7-enoyl, n-C14:1) -> 2-Acyl-sn-glycero-3-phosphoglycerol (n-C14:1) + H+ + Tetradecenoate (n-C14:1)  (periplasm)

81. Phosphatidylglycerol phosphate phosphatase (periplasm, n-C16:0), EC 3.1.3.27
   H2O + Phosphatidylglycerophosphate (dihexadecanoyl, n-C16:0) -> Phosphatidylglycerol (dihexadecanoyl, n-C16:0) + Phosphate  (periplasm)

82. Phospholipase A1 (phosphatidylglycerol, n-C16:0) (periplasm)
   H2O + Phosphatidylglycerol (dihexadecanoyl, n-C16:0) -> 2-Acyl-sn-glycero-3-phosphoglycerol (n-C16:0) + H+ + Hexadecanoate (n-C16:0)  (periplasm)

83. Phosphatidylglycerol phosphate phosphatase (periplasm, n-C16:1), EC 3.1.3.27
   H2O + Phosphatidylglycerophosphate (dihexadec-9-enoyl, n-C16:1) -> Phosphatidylglycerol (dihexadec-9-enoyl, n-C16:1) + Phosphate  (periplasm)

84. Phospholipase A1 (phosphatidylglycerol, n-C16:1) (periplasm)
   H2O + Phosphatidylglycerol (dihexadec-9-enoyl, n-C16:1) -> 2-Acyl-sn-glycero-3-phosphoglycerol (n-C16:1) + H+ + Hexadecenoate (n-C16:1)  (periplasm)

85. Phosphatidylglycerol phosphate phosphatase (periplasm, n-C18:0), EC 3.1.3.27
   H2O + Phosphatidylglycerophosphate (dioctadecanoyl, n-C18:0) -> Phosphatidylglycerol (dioctadecanoyl, n-C18:0) + Phosphate  (periplasm)

86. Phosphatidylglycerol phosphate phosphatase (periplasm, n-C18:1), EC 3.1.3.27
   H2O + Phosphatidylglycerophosphate (dioctadec-11-enoyl, n-C18:1) -> Phosphatidylglycerol (dioctadec-11-enoyl, n-C18:1) + Phosphate  (periplasm)

87. Phospholipase A1 (phosphatidylethanolamine, n-C12:0) (periplasm)
   H2O + Phosphatidylethanolamine (didodecanoyl, n-C12:0) -> 2-Acyl-sn-glycero-3-phosphoethanolamine (n-C12:0) + Dodecanoate (n-C12:0) + H+  (periplasm)

88. Phospholipase A1 (phosphatidylethanolamine, n-C14:0) (periplasm)
   H2O + Phosphatidylethanolamine (ditetradecanoyl, n-C14:0) -> 2-Acyl-sn-glycero-3-phosphoethanolamine (n-C14:0) + H+ + Tetradecanoate (n-C14:0)  (periplasm)

89. Phospholipase A1 (phosphatidylethanolamine, n-C14:1) (periplasm)
   H2O + Phosphatidylethanolamine (ditetradec-7-enoyl, n-C14:1) -> 2-Acyl-sn-glycero-3-phosphoethanolamine (n-C14:1) + H+ + Tetradecenoate (n-C14:1)  (periplasm)

90. Phospholipase A1 (phosphatidylethanolamine, n-C16:0) (periplasm), EC 3.1.1.32
   H2O + Phosphatidylethanolamine (dihexadecanoyl, n-C16:0) -> 2-Acyl-sn-glycero-3-phosphoethanolamine (n-C16:0) + H+ + Hexadecanoate (n-C16:0)  (periplasm)

91. Phospholipase A1 (phosphatidylethanolamine, n-C16:1) (periplasm)
   H2O + Phosphatidylethanolamine (dihexadec-9enoyl, n-C16:1) -> 2-Acyl-sn-glycero-3-phosphoethanolamine (n-C16:1) + H+ + Hexadecenoate (n-C16:1)  (periplasm)

92. Phospholipase A1 (phosphatidylethanolamine, n-C18:0) (periplasm), EC 3.1.1.32
   H2O + Phosphatidylethanolamine (dioctadecanoyl, n-C18:0) -> 2-Acyl-sn-glycero-3-phosphoethanolamine (n-C18:0) + H+ + Octadecanoate (n-C18:0)  (periplasm)

93. Phospholipase A1 (phosphatidylethanolamine, n-C18:1) (periplasm)
   H2O + Phosphatidylethanolamine (dioctadec-11-enoyl, n-C18:1) -> 2-Acyl-sn-glycero-3-phosphoethanolamine (n-C18:1) + H+ + Octadecenoate (n-C18:1)  (periplasm)

94. Phospholipase A2 (phosphatidate, n-C12:0) (periplasm), EC 3.1.1.4
   H2O + 1,2-didodecanoyl-sn-glycerol 3-phosphate -> 1-dodecanoyl-sn-glycerol 3-phosphate + Dodecanoate (n-C12:0) + H+  (periplasm)

95. Lysophospholipase L1 (2-acylglycerophosphotidate, n-C12:0) (periplasm), EC 3.1.1.5
   1-dodecanoyl-sn-glycerol 3-phosphate + H2O -> Dodecanoate (n-C12:0) + Glycerol 3-phosphate + H+  (periplasm)

Subsystem: Glycerophospholipid metabolism